AGORA2 Escherichia coli DEC4F: Methane metabolism
Organism: Escherichia coli DEC4F
5 reactions and 6 genes.

- D-arabino-6-Phospho-hex-3-ulose ⇌ D-Fructose 6-phosphate in the cytosol. 6-phospho-3-hexuloisomerase (EC 5.3.1.27), encoded by WP_001149589.1 or BC56_RS05615. MetaNetX MNXR85335.
- alpha,beta-Dihydroxyethyl-ThDP + formaldehyde ⇌ glycerone + proton + Thiamine diphosphate in the cytosol. alpha,beta-Dihydroxyethyl-TPP:formaldehyde glycolaldehydetransferase, encoded by WP_000006821.1.
- formaldehyde + D-xylulose 5-phosphate(2-) ⇌ glycerone + Glyceraldehyde 3-phosphate in the cytosol. D-Xylulose-5-phosphate:formaldehyde glycolaldehydetransferase, encoded by WP_000006821.1.
- hydroxymethylglutathione + Nicotinamide adenine dinucleotide ⇌ S-formylglutathionate(1-) + proton + Nicotinamide adenine dinucleotide - reduced in the cytosol. formaldehyde dehydrogenase (EC 1.1.1, 1.1.1.284), encoded by BC56_RS23510 or WP_000842102.1. MetaNetX MNXR2062.
- S-(hydroxymethyl)glutathione(1-) + Nicotinamide adenine dinucleotide phosphate ⇌ S-formylglutathionate(1-) + proton + Nicotinamide adenine dinucleotide phosphate - reduced in the cytosol. S-(hydroxymethyl)glutathione:NADP+ oxidoreductase (EC 1.1.1.284), encoded by WP_000646142.1 or (WP_000842102.1 or BC56_RS23510). MetaNetX MNXR8605.

Genes: WP_001149589.1, BC56_RS05615, WP_000006821.1, BC56_RS23510, WP_000842102.1, WP_000646142.1